A KEGG organism pathway
Organism: Rhodococcus sp. NJ-530 (Prokaryotes > Bacteria > Actinomycetota > Rhodococcus)
Projected from a reference pathway through KEGG orthologs, so not all of it need apply to this organism.
Only part of this genome's gene assignments is listed here.

[Genes]
- ligA (EHW12_11540): DNA ligase (NAD+) [K01972; EC 6.5.1.2]
- EHW12_17555: hypothetical protein [K02314; EC 5.6.2.3]
- dnaB (EHW12_29025): replicative DNA helicase [K02314; EC 5.6.2.3]
- polA (EHW12_16205): DNA polymerase I [K02335; EC 2.7.7.7]
- EHW12_20065: 3'-5' exonuclease [K02342; EC 2.7.7.7]
- ssb (EHW12_18965): single-strand DNA-binding protein [K03111]
- ssb (EHW12_29040): single-strand DNA-binding protein [K03111]
- ssb (EHW12_30805): single-strand DNA-binding protein [K03111]

This pathway is DNA replication - Rhodococcus sp. NJ-530.
KEGG pathway rhon03030
Class: Genetic Information Processing > Replication and repair
